Pathway: Pyruvate metabolism - Streptomyces sp. Sge12
KEGG pathway stsg00620
Organism: Streptomyces sp. Sge12 (Prokaryotes > Bacteria > Actinomycetota > Streptomyces)
Projected from a reference pathway through KEGG orthologs, so not all of it need apply to this organism.
Only part of this genome's gene assignments is listed here.
Class: Metabolism > Carbohydrate metabolism

Reactions:
  Acetate <=> Acetyl-CoA. ATP + Acetate + CoA <=> ADP + Acetyl-CoA + Orthophosphate (R00229, EC 6.2.1.13). Catalysed by acetate---CoA ligase (ADP-forming): B6R96_20295.
  (S)-Malate <=> Fumarate. (S)-Malate <=> Fumarate + H2O (R01082, EC 4.2.1.2). Catalysed by fumarate hydratase, class I: B6R96_13235; fumarate hydratase, class II: aspA (B6R96_13270).
  Acetaldehyde <=> Acetate. Acetaldehyde + NAD+ + H2O <=> Acetate + NADH + H+ (R00710, EC 1.2.1.3). Catalysed by aldehyde dehydrogenase (NAD+): B6R96_14005, B6R96_16500, B6R96_31220.
  Acetaldehyde <=> Acetate. Acetaldehyde + NADP+ + H2O <=> Acetate + NADPH + H+ (R00711, EC 1.2.1.-). Catalysed by aldehyde dehydrogenase: B6R96_30970.
